A KEGG organism pathway
Organism: Burkholderia mallei FMH 23344 (Prokaryotes > Bacteria > Betaproteobacteria > Burkholderia)
Projected from a reference pathway through KEGG orthologs, so not all of it need apply to this organism.

## Reaction sequence 1 (genes listed for only part of it)
1) Pyruvate => (R)-2-Methylmalate. Reaction R07399. No gene is listed for this step.
2) (R)-2-Methylmalate <=> 2-Methylmaleate. (R)-2-Methylmalate <=> 2-Methylmaleate + H2O (R03896, EC 4.2.1.35). Catalysed by 3-isopropylmalate/(R)-2-methylmalate dehydratase large subunit: leuC (DM51_3425); 3-isopropylmalate/(R)-2-methylmalate dehydratase small subunit: leuD (DM51_3423).
3) 2-Methylmaleate <=> D-erythro-3-Methylmalate. 2-Methylmaleate + H2O <=> D-erythro-3-Methylmalate (R03898, EC 4.2.1.35). Catalysed by 3-isopropylmalate/(R)-2-methylmalate dehydratase large subunit: leuC; 3-isopropylmalate/(R)-2-methylmalate dehydratase small subunit: leuD.
4) D-erythro-3-Methylmalate <=> 2-Oxobutanoate. 2-Oxobutanoate + CO2 + NADH + H+ <=> D-erythro-3-Methylmalate + NAD+ (R00994, EC 1.1.1.85). Catalysed by 3-isopropylmalate dehydrogenase: leuB (DM51_3422).

## Further reactions
  Pyruvate => (S)-2-Acetolactate. (S)-2-Acetolactate + CO2 <=> 2 Pyruvate (R00226, EC 2.2.1.6). Catalysed by acetolactate synthase I/II/III large subunit: DM51_2600, DM51_3964, ilvB (DM51_1525), DM51_4983; acetolactate synthase I/III small subunit: ilvN (DM51_1524).
  Itaconate <=> Itaconyl-CoA. ATP + Itaconate + CoA <=> ADP + Orthophosphate + Itaconyl-CoA (R02404, EC 6.2.1.5). Catalysed by succinyl-CoA synthetase alpha subunit: sucD (DM51_73); succinyl-CoA synthetase beta subunit: sucC (DM51_72).
  Itaconyl-CoA <=> Itaconate. Succinyl-CoA + Itaconate <=> Succinate + Itaconyl-CoA (R02407, EC 2.8.3.-). Catalysed by itaconate CoA-transferase: DM51_3349.
  (3S)-Citramalyl-CoA <=> Pyruvate. (3S)-Citramalyl-CoA <=> Acetyl-CoA + Pyruvate (R00237, EC 4.1.3.25). Catalysed by (S)-citramalyl-CoA lyase: DM51_3351.
  (3S)-Citramalyl-CoA <=> Itaconyl-CoA. (3S)-Citramalyl-CoA <=> Itaconyl-CoA + H2O (R02491, EC 4.2.1.56). Catalysed by itaconyl-CoA hydratase: DM51_3350.

Name of this pathway: C5-Branched dibasic acid metabolism - Burkholderia mallei FMH 23344
KEGG pathway bmaf00660
Class: Metabolism > Carbohydrate metabolism
